Glycerolipid metabolism - Rhizobium sp. Pop5
KEGG pathway rhip00561
Organism: Rhizobium sp. Pop5 (Prokaryotes > Bacteria > Alphaproteobacteria > Rhizobium)
The steps and any description are KEGG's general ones. This genome's genes are matched to them by orthology.
Only part of this genome's gene assignments is listed here.
Class: Metabolism > Lipid metabolism

## Reactions
* Glycerone => Glycerone phosphate. Phosphoenolpyruvate + Glycerone <=> Pyruvate + Glycerone phosphate (R01012, EC 2.7.1.121). Catalysed by phosphoenolpyruvate---glycerone phosphotransferase subunit DhaK: dhaK (NE852_12470); phosphoenolpyruvate---glycerone phosphotransferase subunit DhaL: dhaL (NE852_12445); phosphoenolpyruvate---glycerone phosphotransferase subunit DhaM: dhaM (NE852_12450).
* Acyl-[acyl-carrier protein] => Acyl phosphate. Acyl-[acyl-carrier protein] + Orthophosphate <=> Acyl phosphate + Acyl-carrier protein (R12240, EC 2.3.1.274). Catalysed by phosphate acyltransferase: plsX (NE852_07685).
